ABC transporters - Arthrobacter sp. YC-RL1
KEGG pathway ary02010
Organism: Arthrobacter sp. YC-RL1 (Prokaryotes > Bacteria > Actinomycetota > Arthrobacter)
Derived from the reference map by orthology, which does not show that the pathway is active here.
Class: Environmental Information Processing > Membrane transport

Interactions and regulation (reference wiring, genes placed by orthology):
  Orthophosphate is linked to the complex of ATC04_17435 [pstB] + ATC04_17440 [pstA] + ATC04_17445 [pstC] + ATC04_17450 [pstS] (relation type not given).
  L-Glutamine is linked to the complex of ATC04_05435 [glnQ] + ATC04_05430 [glnH] (relation type not given).
  Orthophosphoric monoester is linked to the complex of ATC04_03835 [phnC] + ATC04_03830 [phnE] + ATC04_03840 [phnD] (relation type not given).
  Teichoic acid is linked to the complex of ATC04_10600 [tagH] + ATC04_10605 [tagG] (relation type not given).
  Alkanesulfonate is linked to the complex of ATC04_08530 [ssuB]/ATC04_16690 [ssuB] + ATC04_08535 [ssuC]/ATC04_16700 [ssuC] + ATC04_08525 [ssuA]/ATC04_16695 [ssuA] (relation type not given).
  Spermidine/Putrescine is linked to the complex of ATC04_04700 [potA] + ATC04_04705 [potB] + ATC04_04710 [potC] + ATC04_04690 [potD]/ATC04_04695 [potD] (relation type not given).
  Molybdate is linked to the complex of ATC04_15940 [modC] + ATC04_15945 [modB] + ATC04_15950 [modA] (relation type not given).
  L-Cystine is linked to the complex of glnQ + ATC04_04810 [tcyB] + ATC04_04815 [tcyA] (relation type not given).
  L-Glutamate is linked to the complex of ATC04_06830 [gluA] + ATC04_06815 [gluD] + ATC04_06820 [gluC] + ATC04_06825 [gluB] (relation type not given).
  Maltose/Maltodextrin is linked to ATC04_15395 [msmX] (relation type not given).
  Betaine/Choline/L-Proline is linked to the complex of ATC04_03610 [opuA]/ATC04_12705 [opuA] + ATC04_03605 [opuBD]/ATC04_03615 [opuBD]/ATC04_12700 [opuBD] + ATC04_03620 [opuC]/ATC04_06490 [opuC]/ATC04_12690 [opuC] (relation type not given).
  Galactose oligosaccharide/Cyclomaltodextrin/Maltodextrin is linked to the complex of ATC04_15395 [msmX] + ATC04_11540 [ganQ] + ATC04_11545 [ganP] + ATC04_11550 [cycB] (relation type not given).
  L-Valine/L-Leucine/L-Isoleucine is linked to the complex of ATC04_01395 [livF] + ATC04_01390 [livG] + ATC04_01385 [livH] + ATC04_01380 [livK] (relation type not given).
  Melibiose/Raffinose/Isomaltotriose is linked to the complex of ATC04_15395 [msmX] + ATC04_01895 [msmG] + ATC04_01900 [msmF] + ATC04_01905 [msmE] (relation type not given).
  Mannitol/D-Sorbitol is linked to ATC04_15395 [msmX] (relation type not given).
  D-Methionine is linked to the complex of ATC04_06975 [metN] + ATC04_06970 [metI] + ATC04_06965 [metQ] (relation type not given).
  Sucrose/Maltose/alpha,alpha-Trehalose is linked to the complex of ATC04_13665 [aglE] + ATC04_15395 [msmX] + ATC04_13655 [aglG] + ATC04_13660 [aglF] (relation type not given).
  Oligopeptide is linked to the complex of ATC04_13250 [oppF]/ATC04_13710 [oppF] + ATC04_13715 [oppD] + ATC04_13255 [oppC]/ATC04_13720 [oppC] + ATC04_13260 [oppB]/ATC04_13725 [oppB] + ATC04_13265 [oppA]/ATC04_13730 [oppA] (relation type not given).
  Glutathione is linked to the complex of ATC04_13235 [gsiD] + ATC04_13240 [gsiC] + ATC04_13245 [gsiB] (relation type not given).
  Cellobiose is linked to the complex of ATC04_15395 [msmX] + ATC04_15795 [cebG] + ATC04_15800 [cebF] + ATC04_15805 [cebE] (relation type not given).
  alpha-1,5-L-Arabinobiose/alpha-1,5-L-Arabinotriose/alpha-1,5-L-Arabinotetraose is linked to ATC04_15395 [msmX] (relation type not given).
  Chitobiose is linked to ATC04_15395 [msmX] (relation type not given).
  Manganese is linked to the complex of ATC04_03820 [mntA] + ATC04_03825 [mntB] + ATC04_03815 [mntC] (relation type not given).
  Coelichelin/Fe-enterobactin is linked to the complex of ATC04_04405 [fagD]/ATC04_16750 [fagD] + ATC04_04415 [fepD]/ATC04_16755 [fepD] + ATC04_04420 [fepG]/ATC04_16760 [fepG] (relation type not given).
  D-Glucose/D-Mannose is linked to ATC04_15395 [msmX] (relation type not given).
  Adenosine/Inosine/Uridine is linked to the complex of ATC04_14450 [bmpA] + ATC04_14435 [nupC] + ATC04_14445 [nupA] + ATC04_14440 [nupB] (relation type not given).
  AI-2/D-Ribose/D-Xylose is linked to the complex of ATC04_03945 [rbsA] + ATC04_03950 [rbsC] + ATC04_03955 [rbsB] (relation type not given).
  Biotin is linked to the complex of ATC04_08340 [bioN] + ATC04_08345 [bioM] + ATC04_08335 [bioY] (relation type not given).
  Biotin is linked to the complex of ATC04_02200 [ecfT] + ATC04_08335 [bioY] (relation type not given).
  sn-Glycerol 3-phosphate is linked to the complex of ATC04_09060 [ugpE] + ATC04_09055 [ugpA] + ATC04_09065 [ugpB] (relation type not given).

Genes:
  ATC04_08525: hypothetical protein [K15553]
  ATC04_16695: ABC transporter substrate-binding protein [K15553]
  ATC04_08535: sulfate ABC transporter permease [K15554]
  ATC04_16700: nitrate ABC transporter permease [K15554]
  ATC04_08530: sulfate ABC transporter ATP-binding protein [K15555; EC 7.6.2.14]
  ATC04_16690: ABC transporter [K15555; EC 7.6.2.14]
  ATC04_15950: molybdate-binding protein [K02020]
  ATC04_15945: molybdenum ABC transporter permease [K02018]
  ATC04_15940: hypothetical protein [K02017; EC 7.3.2.5]
  ATC04_04690: polyamine ABC transporter substrate-binding protein [K11069]
  ATC04_04695: polyamine ABC transporter substrate-binding protein [K11069]
  ATC04_04710: ABC transporter permease [K11070]
  ATC04_04705: ABC transporter permease [K11071]
  ATC04_04700: spermidine/putrescine ABC transporter ATP-binding protein [K11072; EC 7.6.2.11]
  ATC04_03620: glycine/betaine ABC transporter substrate-binding protein [K05845]
  ATC04_06490: hypothetical protein [K05845]
  ATC04_12690: glycine/betaine ABC transporter [K05845]
  ATC04_03605: ABC transporter permease [K05846]
  ATC04_03615: ABC transporter permease [K05846]
  ATC04_12700: ABC transporter permease [K05846]
  ATC04_03610: ABC transporter [K05847; EC 7.6.2.9]
  ATC04_12705: ABC transporter ATP-binding protein [K05847; EC 7.6.2.9]
  ATC04_15395: sugar ABC transporter ATP-binding protein [K10112; EC 7.5.2.-]
  ATC04_11550: ABC transporter substrate-binding protein [K15770]
  ATC04_11545: maltose ABC transporter permease [K15771]
  ATC04_11540: sugar ABC transporter permease [K15772]
  ATC04_01905: carbohydrate-binding protein [K10117]
  ATC04_01900: sugar ABC transporter permease [K10118]
  ATC04_01895: ABC transporter permease [K10119]
  ATC04_13665: sugar ABC transporter substrate-binding protein [K10232]
  ATC04_13660: ABC transporter permease [K10233]
  ATC04_13655: sugar ABC transporter permease [K10234]
  ATC04_15805: sugar-binding protein [K10240]
  ATC04_15800: ABC transporter permease [K10241]
  ATC04_15795: sugar ABC transporter permease [K10242]
  ATC04_01045: sugar ABC transporter substrate-binding protein [K10546]
  ATC04_01055: ABC transporter permease [K10547]
  ATC04_01050: ABC transporter ATP-binding protein [K10548; EC 7.5.2.-]
  ATC04_14450: hypothetical protein [K07335]
  ATC04_14440: ABC transporter permease [K23535]
  ATC04_14435: ABC transporter permease [K23536]
  ATC04_14445: heme ABC transporter ATP-binding protein [K23537]
  ATC04_03955: LacI family transcriptional regulator [K10439]
  ATC04_03950: ribose ABC transporter permease [K10440]
  ATC04_03945: D-ribose transporter ATP-binding protein [K10441; EC 7.5.2.7]
  ATC04_09065: glycerol-3-phosphate ABC transporter substrate-binding protein [K05813]
  ATC04_09055: glycerol-3-phosphate ABC transporter permease [K05814]
  ATC04_09060: glycerol-3-phosphate ABC transporter permease [K05815]
  ATC04_17450: phosphate ABC transporter substrate-binding protein [K02040]
  ATC04_17445: phosphate ABC transporter permease [K02037]
  ATC04_17440: phosphate ABC transporter permease [K02038]
  ATC04_17435: hypothetical protein [K02036; EC 7.3.2.1]
  ATC04_03840: phosphonate ABC transporter substrate-binding protein [K02044]
  ATC04_03830: phosphonate ABC transporter permease [K02042]
  ATC04_03835: phosphonate ABC transporter [K02041; EC 7.3.2.2]
  ATC04_05430: glutamine ABC transporter permease [K10036]
  ATC04_05435: peptide ABC transporter ATP-binding protein [K10038; EC 7.4.2.1]
  ATC04_06825: ABC transporter substrate-binding protein [K10005]
  ATC04_06820: ABC transporter permease [K10006]
  ATC04_06815: amino acid ABC transporter permease [K10007]
  ATC04_06830: glutamate ABC transporter ATP-binding protein [K10008; EC 7.4.2.1]
  ATC04_04815: polar amino acid ABC transporter substrate-binding protein [K02424]
  ATC04_04810: amino acid ABC transporter permease [K10009]
  glnQ (ATC04_04805): glutamine ABC transporter ATP-binding protein [K10010; EC 7.4.2.1]
  ATC04_01380: branched-chain amino acid ABC transporter substrate-binding protein [K01999]
  ATC04_01385: amino acid ABC transporter permease [K01997]
  ATC04_01390: branched-chain amino acid ABC transporter substrate-binding protein [K01995]
  ATC04_01395: ABC transporter ATP-binding protein [K01996]
  ATC04_06965: ABC transporter [K02073]
  ATC04_06970: metal ABC transporter permease [K02072]
  ATC04_06975: methionine ABC transporter ATP-binding protein [K02071]
  ATC04_13265: ABC transporter substrate-binding protein [K15580]
  ATC04_13730: hypothetical protein [K15580]
  ATC04_13260: ABC transporter permease [K15581]
  ATC04_13725: ABC transporter permease [K15581]
  ATC04_13255: peptide ABC transporter permease [K15582]
  ATC04_13720: peptide ABC transporter permease [K15582]
  ATC04_13250: ABC transporter ATP-binding protein [K10823]
  ATC04_13715: methionine ABC transporter ATP-binding protein [K15583]
  ATC04_13710: hypothetical protein [K10823]
  ATC04_13245: ABC transporter substrate-binding protein [K13889]
  ATC04_13240: ABC transporter permease [K13890]
  ATC04_13235: ABC transporter permease [K13891]
  ATC04_04405: ABC transporter substrate-binding protein [K25286]
  ATC04_16750: ABC transporter substrate-binding protein [K25286]
  ATC04_04415: iron ABC transporter permease [K23186]
  ATC04_16755: ABC transporter permease [K23186]
  ATC04_04420: enterobactin ABC transporter permease [K23187]
  ATC04_16760: iron ABC transporter permease [K23187]
  ATC04_03815: iron-binding protein [K11601]
  ATC04_03825: hypothetical protein [K11602]
  ATC04_03820: ABC transporter [K11603; EC 7.2.2.5]
  ATC04_08335: BioY family transporter [K03523]
  ATC04_08340: hypothetical protein [K16783]
  ATC04_08345: cobalt ABC transporter ATP-binding protein [K16784; EC 7.6.2.-]
  ATC04_02200: ABC transporter permease [K16785]
  ATC04_10605: phosphate ABC transporter permease [K09692]
  ATC04_10600: teichoic acid ABC transporter ATP-binding protein [K09693; EC 7.5.2.4]
  ATC04_12015: cell division protein FtsX [K09811]
  ATC04_12020: cell division ATP-binding protein FtsE [K09812]
  ATC04_02495: multidrug ABC transporter ATP-binding protein [K18887]
  ATC04_02500: multidrug ABC transporter ATP-binding protein [K18888]
  ATC04_04195: hypothetical protein [K16012]
  ATC04_07545: hypothetical protein [K16014]
  ATC04_12250: hypothetical protein [K18230]
